Path2Models BMID000000142772: Sulfur metabolism
Organism: Pseudomonas stutzeri RCH2
12 reactions and 11 genes.
The model assigns no subsystems; reactions are grouped by the KEGG pathway of their KEGG reaction, so a group may be only a fragment of its pathway. Arrows are two-way because the pipeline did not curate directions.

1. O3-acetyl-L-serine:hydrogen-sulfide 2-amino-2-carboxyethyltransferase (MNXR30965_i), EC 2.5.1.47, 2.5.1.49, 2.5.1.65, 4.2.99.8
   acetate + L-cysteine zwitterion ⇌ O-acetyl-L-serine zwitterion + hydrogen sulfide  (intracellular)
   Genes: Psest_1638 or Psest_1855

2. acetyl-CoA:L-serine O-acetyltransferase (MNXR4808_i), EC 2.3.1.30
   CoA + O-acetyl-L-serine zwitterion ⇌ acetyl-CoA(4-) + L-serine  (intracellular)
   Genes: Psest_1249 or Psest_1267

3. O4-succinyl-L-homoserine:hydrogen sulfide S-(3-amino-3-carboxypropyl)transferase (MNXR32404_i), EC 2.5.1.-, 2.5.1.48, 4.2.99.9
   O-succinyl-L-homoserinate(1-) + hydrogen sulfide ⇌ homocysteine zwitterion + succinate(2-)  (intracellular)
   Genes: Psest_2578

4. hydrogen-sulfide:NADP+ oxidoreductase (MNXR32737_i), EC 1.8.1.2, 1.8.2.2
   3 H2O + 3 NADP(+) + hydrogen sulfide ⇌ 3 H(+) + 3 NADPH + HSO(3)(-)  (intracellular)
   Genes: Psest_2089 or Psest_3345

5. adenosine 3',5'-bisphosphate,sulfite:oxidized-thioredoxin oxidoreductase (3'-phosphoadenosine-5'-phosphosulfate -forming) (MNXR4102_i), EC 1.8.4.8
   H(+) + thioredoxin disulfide + adenosine 3',5'-bisphosphate + HSO(3)(-) ⇌ thioredoxin + 3'-phosphoadenosine-5'-phosphosulfate  (intracellular)
   Genes: Psest_2328

6. ATP:adenylylsulfate 3'-phosphotransferase (MNXR513_i), EC 2.7.1.25
   H(+) + 3'-phosphoadenosine-5'-phosphosulfate + ADP ⇌ adenosine 5'-phosphosulfate + ATP  (intracellular)
   Genes: Psest_3293 or Psest_3960

7. ATP:sulfate adenylyltransferase (MNXR4764_i), EC 2.7.7.4
   H(+) + ATP + sulfate ⇌ diphosphate(3-) + adenosine 5'-phosphosulfate  (intracellular)
   Genes: Psest_3293 or Psest_3294

8. 3'-Phospho-5'-adenylyl sulfate 3'-phosphohydrolase (MNXR966_i), EC 3.1.3.7
   H2O + 3'-phosphoadenosine-5'-phosphosulfate ⇌ adenosine 5'-phosphosulfate + phosphate  (intracellular)
   Genes: Psest_3960 or Psest_3293

9. ADP:sulfate adenylyltransferase (MNXR4859_i), EC 2.7.7.5
   H(+) + sulfate + ADP ⇌ adenosine 5'-phosphosulfate + phosphate  (intracellular)
   Genes: Psest_3293 or Psest_3294

10. Adenylylsulfate sulfohydrolase (MNXR5457_i), EC 3.6.2.1
   H2O + adenosine 5'-phosphosulfate ⇌ 2 H(+) + AMP + sulfate  (intracellular)
   Genes: Psest_3293 or Psest_3294

11. Hydrogen-sulfide:ferredoxin oxidoreductase (MNXR56739_i), EC 1.8.7.1
   8 H(+) + 3 reduced ferredoxin + HSO(3)(-) ⇌ 3 oxidized ferredoxin + 3 H2O + hydrogen sulfide  (intracellular)
   Genes: Psest_2089 or Psest_3345

12. hydrogen-sulfide:acceptor oxidoreductase (MNXR56720_i), EC 1.8.99.1
   3 H2O + hydrogen sulfide + an oxidized electron acceptor ⇌ 6 H(+) + AH2 + HSO(3)(-)  (intracellular)
   Genes: Psest_2089 or Psest_3345

Genes: Psest_3293, Psest_3294, Psest_3960, Psest_2578, Psest_1638, Psest_1855, Psest_1249, Psest_1267, Psest_2328, Psest_2089, Psest_3345